Eggerthella lenta DSM 11767 (maitevs/proyecto_redes): Reactions with no subsystem
Organism: Eggerthella lenta
24 reactions and 50 genes.

1. Formamidopyrimidine Nucleoside Triphosphate 7, 8-8, 9-Dihydrolase (r0775), EC 3.5.4.16
   H2O + Formamidopyrimidine nucleoside triphosphate → Formate + H+ + 2,5-Diaminopyrimidine nucleoside triphosphate  (cytosol)
   Genes: Eggerthella_lenta_DSM11767_CDS_3360_CDS or Eggerthella_lenta_DSM11767_CDS_3360 or Eggerthella_lenta_DSM11767_CDS_1151_CDS or Eggerthella_lenta_DSM11767_CDS_1151

2. Amidase (AMID5), EC 3.5.1.4
   Acrylamide + H2O → Acrylate + Ammonium  (cytosol)
   Genes: Eggerthella_lenta_DSM11767_CDS_409_CDS or Eggerthella_lenta_DSM11767_CDS_409

3. 2-oxoglutarate synthase (rev) (OOR2r)
   CO2 + Reduced-Ferredoxin + Succinyl-CoA ⇌ 2-Oxoglutarate + CoA + Oxidized-Ferredoxin + H+  (cytosol)
   Genes: Eggerthella_lenta_DSM11767_CDS_1363 or Eggerthella_lenta_DSM11767_CDS_1363_CDS or Eggerthella_lenta_DSM11767_CDS_1361_CDS or Eggerthella_lenta_DSM11767_CDS_1361 or Eggerthella_lenta_DSM11767_CDS_1362 or Eggerthella_lenta_DSM11767_CDS_1362_CDS or Eggerthella_lenta_DSM11767_CDS_1364 or Eggerthella_lenta_DSM11767_CDS_1364_CDS

4. Isocitrate:NADP+ Oxidoreductase (Decarboxylating) Ec:1.1.1.42 (r0422)
   Isocitrate + NADP+ ⇌ H+ + Oxalosuccinate + NADPH  (cytosol)
   Genes: Eggerthella_lenta_DSM11767_CDS_156 or Eggerthella_lenta_DSM11767_CDS_156_CDS

5. Oxalosuccinate:NADP+ Oxidoreductase (Decarboxylating) Ec:1.1.1.42 (r0082)
   H+ + Oxalosuccinate → 2-Oxoglutarate + CO2  (cytosol)
   Genes: Eggerthella_lenta_DSM11767_CDS_156 or Eggerthella_lenta_DSM11767_CDS_156_CDS

6. ATP:(R)-Glycerate 3-Phosphotransferase Ec:2.7.1.31 (r0339)
   ATP-energy + D-glycerate → 3-Phospho-D-glycerate + ADP + H+  (cytosol)
   Genes: Eggerthella_lenta_DSM11767_CDS_2378_CDS or Eggerthella_lenta_DSM11767_CDS_2378

7. 4-carboxymuconolactone decarboxylase (CMLDC), EC 4.1.1.44
   2-Carboxy-2,5-dihydro-5-oxofuran-2-acetate + H+ → 5-Oxo-4,5-dihydrofuran-2-acetate + CO2  (cytosol)
   Genes: Eggerthella_lenta_DSM11767_CDS_3238_CDS or Eggerthella_lenta_DSM11767_CDS_3238 or Eggerthella_lenta_DSM11767_CDS_6_CDS or Eggerthella_lenta_DSM11767_CDS_6

8. Prenyl transferase (PREN)
   Farnesyl diphosphate + 4 Isopentenyl diphosphate → All-trans-Heptaprenyl diphosphate + 4 Diphosphate  (cytosol)

9. NG,NG-Dimethyl-L-arginine dimethylamidohydrolase (DMLARGAH)
   NG,NG-Dimethyl-L-arginine + H2O ⇌ L-citrulline + Dimethylamine  (cytosol)
   Genes: Eggerthella_lenta_DSM11767_CDS_1716_CDS or Eggerthella_lenta_DSM11767_CDS_2760_CDS or Eggerthella_lenta_DSM11767_CDS_1716 or Eggerthella_lenta_DSM11767_CDS_2760

10. Propanoate:CoA ligase (AMP-forming) irreversible (r0318i)
   H+ + ATP-energy + Propionate → Diphosphate + Propinol adenylate  (cytosol)
   Genes: Eggerthella_lenta_DSM11767_CDS_1366_CDS or Eggerthella_lenta_DSM11767_CDS_1366 or Eggerthella_lenta_DSM11767_CDS_2597 or Eggerthella_lenta_DSM11767_CDS_2597_CDS

11. Propinol Adenylate:Coa Ligase (AMP-Forming) Ec:6.2.1.17 Ec:6.2.1.1 (r0220)
   CoA + Propinol adenylate ⇌ H+ + AMP + Propionyl-CoA  (cytosol)
   Genes: Eggerthella_lenta_DSM11767_CDS_1366_CDS or Eggerthella_lenta_DSM11767_CDS_2597 or Eggerthella_lenta_DSM11767_CDS_2597_CDS or Eggerthella_lenta_DSM11767_CDS_1366

12. Stearoyl-glycerol-3-phosphate O-acyltransferase (SGAT)
   Glycerol 3-phosphate + Stearoyl-CoA (n-C18:0CoA) → 1-octadecanoyl-sn-glycerol 3-phosphate + CoA  (cytosol)
   Genes: (Eggerthella_lenta_DSM11767_CDS_56 or Eggerthella_lenta_DSM11767_CDS_56_CDS) and (Eggerthella_lenta_DSM11767_CDS_27_CDS or Eggerthella_lenta_DSM11767_CDS_27)

13. (2R,3S)-3-methylmalate:NAD+ oxidoreductase (IPMD2)
   D-erythro-3-Methylmalate + NAD+ → 2-Oxobutanoate + CO2 + NADH  (cytosol)
   Genes: Eggerthella_lenta_DSM11767_CDS_3268_CDS or Eggerthella_lenta_DSM11767_CDS_3268

14. Bio1 (bio1)
   0.0030965 10-Formyltetrahydrofolate + 0.0030965 2-Demethylmenaquinone 8 + 0.0030965 5-Methyltetrahydrofolate + 0.0030965 Acyl carrier protein + 0.025011 Peptidoglycan polymer (n subunits) + 0.0030965 Adenosylcobalamin + 0.42793 L-alanine + 0.0030965 S-Adenosyl-L-methionine + 0.2467 L-arginine + 0.20083 L-asparagine + 0.20083 L-aspartate + 40.1102 ATP-energy + 0.0030965 Calcium(2+) + 0.0030965 Chloride + 0.010648 Cardiolipin (tetraoctadecanoyl, n-C18:0) + 0.010648 Cardiolipin (14-methyl-hexadecanoyl, anteiso-C17) + 0.010648 Cardiolipin (15-methyl-hexadecanoyl, iso-C17) + 0.0030965 CoA + 0.0030965 Co2+ + 0.084104 CTP + 0.0030965 Cu2+ + 0.076147 L-cysteine + 0.011511 DATP + 0.020526 DCTP + 0.020526 DGTP + DNA replication + 0.011511 DTTP + 0.0030965 FAD + 0.0030965 Fe2+ + 0.0030965 Fe3+ + 0.21909 L-glutamine + 0.21909 L-glutamate + 0.50987 Glycine + 0.001806 Glycerol teichoic acid (n=45), linked, unsubstituted + 0.001806 Glycerol teichoic acid (n=45), linked,-D-ala substituted + 0.001806 Glycerol teichoic acid (n=45), linked, glucose substituted + 0.0030965 Reduced glutathione + 0.13541 GTP + 35.5403 H2O + 0.079264 L-histidine + 0.2418 L-isoleucine + 0.0030965 Potassium + 0.37539 L-leucine + 0.28544 L-lysine + 0.1278 L-methionine + 0.0030965 Magnesium (Mg2+) + 0.0030965 Mn2+ + 0.0030965 Menaquinone 8 + 0.0030965 NAD+ + 0.0030965 NADP+ + 0.010648 Phosphatidylethanolamine (dioctadecanoyl, n-C18:0) + 0.010648 peai17 + 0.010648 pei17 + 0.010648 Phosphatidylglycerol (dioctadecanoyl, n-C18:0) + 0.010648 Phosphatidylglycerol (14-methyl-hexadecanoyl, anteiso-C17) + 0.010648 Phosphatidylglycerol (15-methyl-hexadecanoyl, iso-C17) + 0.15452 L-phenylalanine + 0.0030965 Protoheme + 0.18435 L-proline + Protein biosynthesis + 0.0030965 Putrescine + 0.0030965 Pyridoxal 5-phosphate + 0.0030965 Ubiquinone-8 + 0.0030965 Riboflavin + RNA transcription + 0.17946 L-serine + 0.0030965 Siroheme + 0.0030965 Sulfate + 0.0030965 Spermidine + 0.001885 Minor teichoic acid (acetylgalactosamine glucose phosphate, n=30) + 0.001806 Teichuronic acid (GlcA + GalNac, 45 repeating unit) + 0.0030965 5,6,7,8-Tetrahydrofolate + 0.0030965 Thiamine diphosphate + 0.21107 L-threonine + 0.047202 L-tryptophan + 0.12068 L-tyrosine + 0.025011 Undecaprenyl diphosphate + 0.001806 UDP-D-glucuronate + 0.090832 UTP + 0.35223 L-valine + 0.0030965 Zinc → 0.025011 Peptidoglycan polymer (n-1 subunits) + 40 ADP + 0.0030965 Apoprotein [Acyl Carrier Protein] + Produced biomass + 0.0030965 Cobinamide + 0.0030965 5,6-Dimethylbenzimidazole + 40 H+ + 39.9969 phosphate + 0.48459 Diphosphate  (cytosol)

15. Alcophosphamide:NAD+ oxidoreductase (APOR)
   Aldophosphamide + H+ + NADH ⇌ Alcophosphamide + NAD+  (cytosol)
   Genes: Eggerthella_lenta_DSM11767_CDS_694_CDS or Eggerthella_lenta_DSM11767_CDS_694

16. Cyclic 2,3-diphosphoglycerate synthase (CSDPGS)
   2,3-bisphosphonato-D-glycerate(5-) + ATP-energy + H+ ⇌ ADP + Cyclic 2,3-bisphospho-D-glycerate + phosphate  (cytosol)
   Genes: Eggerthella_lenta_DSM11767_CDS_3049_CDS or Eggerthella_lenta_DSM11767_CDS_3049

17. D-Glyceraldehyde 3-phosphate phosphatase (GLYALDPP)
   L-arginine + Glyceraldehyde 3-phosphate ⇌ H+ + L-N2-(2-Carboxyethyl)arginine + phosphate  (cytosol)
   Genes: Eggerthella_lenta_DSM11767_CDS_2048 or Eggerthella_lenta_DSM11767_CDS_2048_CDS

18. Alcohol:NAD+ oxidoreductase (OHNADOR)
   2-Hydroxymethylnaphthalene + NAD+ ⇌ 2-Naphthaldehyde + H+ + NADH  (cytosol)
   Genes: Eggerthella_lenta_DSM11767_CDS_694_CDS or Eggerthella_lenta_DSM11767_CDS_694

19. Alcohol:NAD+ oxidoreductase (OHOR)
   1-Hydroxymethylnaphthalene + NAD+ ⇌ 1-Naphthaldehyde + H+ + NADH  (cytosol)
   Genes: Eggerthella_lenta_DSM11767_CDS_694_CDS or Eggerthella_lenta_DSM11767_CDS_694

20. Primary_alcohol:NAD+ oxidoreductase (POHNADOR)
   Primary alcohol + NAD+ ⇌ Aldehyde + H+ + NADH  (cytosol)
   Genes: Eggerthella_lenta_DSM11767_CDS_694_CDS or Eggerthella_lenta_DSM11767_CDS_694

21. Secondary_alcohol:NAD+ oxidoreductase (SOHOR)
   Secondary alcohol + NAD+ ⇌ H+ + Ketone + NADH  (cytosol)
   Genes: Eggerthella_lenta_DSM11767_CDS_694_CDS or Eggerthella_lenta_DSM11767_CDS_694

22. Triphosphoribosyl-dephospho-CoA synthase (TPRDPCOAS)
   ATP-energy + Dephospho-CoA + H+ ⇌ Adenine + 2-(5-triphosphoribosyl)-3-dephospho-CoA  (cytosol)
   Genes: Eggerthella_lenta_DSM11767_CDS_1329_CDS or Eggerthella_lenta_DSM11767_CDS_674_CDS or Eggerthella_lenta_DSM11767_CDS_1329 or Eggerthella_lenta_DSM11767_CDS_674

23. O-Acetyl-L-homoserine acetate-lyase (AHSERL3)
   O-Acetyl-L-homoserine + Reduced thioredoxin + Thiosulfate(2-) ⇌ Acetate + H+ + L-homocysteine + Sulfite + Oxidized thioredoxin  (cytosol)
   Genes: Eggerthella_lenta_DSM11767_CDS_1591_CDS or Eggerthella_lenta_DSM11767_CDS_1591

24. Peptide-methionine thioredoxin-disulfide S-oxidoreductase (TRDOXOX)
   H2O + Peptide-L-methionine + Oxidized thioredoxin ⇌ Peptide-L-methionine (R)-S-oxide + Reduced thioredoxin  (cytosol)
   Genes: Eggerthella_lenta_DSM11767_CDS_3335_CDS or Eggerthella_lenta_DSM11767_CDS_3335

Genes: Eggerthella_lenta_DSM11767_CDS_3360_CDS, Eggerthella_lenta_DSM11767_CDS_3360, Eggerthella_lenta_DSM11767_CDS_1151_CDS, Eggerthella_lenta_DSM11767_CDS_1151, Eggerthella_lenta_DSM11767_CDS_1591_CDS, Eggerthella_lenta_DSM11767_CDS_1591, Eggerthella_lenta_DSM11767_CDS_409_CDS, Eggerthella_lenta_DSM11767_CDS_409, Eggerthella_lenta_DSM11767_CDS_1363, Eggerthella_lenta_DSM11767_CDS_1363_CDS, Eggerthella_lenta_DSM11767_CDS_1361_CDS, Eggerthella_lenta_DSM11767_CDS_1361, Eggerthella_lenta_DSM11767_CDS_1362, Eggerthella_lenta_DSM11767_CDS_1362_CDS, Eggerthella_lenta_DSM11767_CDS_1364, Eggerthella_lenta_DSM11767_CDS_1364_CDS, Eggerthella_lenta_DSM11767_CDS_156, Eggerthella_lenta_DSM11767_CDS_156_CDS, Eggerthella_lenta_DSM11767_CDS_1366_CDS, Eggerthella_lenta_DSM11767_CDS_2597, Eggerthella_lenta_DSM11767_CDS_2597_CDS, Eggerthella_lenta_DSM11767_CDS_1366, Eggerthella_lenta_DSM11767_CDS_2378_CDS, Eggerthella_lenta_DSM11767_CDS_2378, Eggerthella_lenta_DSM11767_CDS_3238_CDS, Eggerthella_lenta_DSM11767_CDS_3238, Eggerthella_lenta_DSM11767_CDS_6_CDS, Eggerthella_lenta_DSM11767_CDS_6, Eggerthella_lenta_DSM11767_CDS_1716_CDS, Eggerthella_lenta_DSM11767_CDS_2760_CDS, Eggerthella_lenta_DSM11767_CDS_1716, Eggerthella_lenta_DSM11767_CDS_2760, Eggerthella_lenta_DSM11767_CDS_56, Eggerthella_lenta_DSM11767_CDS_56_CDS, Eggerthella_lenta_DSM11767_CDS_27_CDS, Eggerthella_lenta_DSM11767_CDS_27, Eggerthella_lenta_DSM11767_CDS_3335_CDS, Eggerthella_lenta_DSM11767_CDS_3335, Eggerthella_lenta_DSM11767_CDS_3268_CDS, Eggerthella_lenta_DSM11767_CDS_3268, Eggerthella_lenta_DSM11767_CDS_694_CDS, Eggerthella_lenta_DSM11767_CDS_694, Eggerthella_lenta_DSM11767_CDS_3049_CDS, Eggerthella_lenta_DSM11767_CDS_3049, Eggerthella_lenta_DSM11767_CDS_2048, Eggerthella_lenta_DSM11767_CDS_2048_CDS, Eggerthella_lenta_DSM11767_CDS_1329_CDS, Eggerthella_lenta_DSM11767_CDS_674_CDS, Eggerthella_lenta_DSM11767_CDS_1329, Eggerthella_lenta_DSM11767_CDS_674